One subsystem of Path2Models BMID000000141931, a genome-scale metabolic model of Gallionella capsiferriformans (strain ES-2): 33 reactions and 44 genes.
The model assigns no subsystems; reactions are grouped by the KEGG pathway of their KEGG reaction, so a group may be only a fragment of its pathway. Arrows are two-way because the pipeline did not curate directions.

1. 2-(Nomega-L-arginino)succinate arginine-lyase (fumarate-forming), EC 4.3.2.1
   L-argininium(1+) + fumarate(2-) <-> (N(omega)-L-arginino)succinate(1-)  (intracellular)
   Genes: Galf_2536 or MetaCyc_GHXI_2593_MONOMER

2. L-Citrulline:L-aspartate ligase (AMP-forming), EC 6.3.4.5
   H(+) + diphosphate(3-) + AMP + (N(omega)-L-arginino)succinate(1-) <-> L-citrulline zwitterion + ATP + L-aspartate(1-)  (intracellular)
   Genes: Galf_1996 or MetaCyc_GHXI_2049_MONOMER

3. Carbamoyl-phosphate:L-ornithine carbamoyltransferase, EC 2.1.3.3
   H(+) + L-citrulline zwitterion + phosphate <-> L-ornithinium(1+) + carbamoyl phosphate(2-)  (intracellular)
   Genes: MetaCyc_GHXI_2045_MONOMER or MetaCyc_GHXI_2044_MONOMER

4. N2-Acetyl-L-ornithine:L-glutamate N-acetyltransferase, EC 2.3.1.35
   L-ornithinium(1+) + N-acetyl-L-glutamate(2-) <-> N(2)-acetyl-L-ornithine zwitterion + L-glutamate  (intracellular)
   Genes: Galf_0347 or MetaCyc_GHXI_359_MONOMER

5. N2-Acetyl-L-ornithine:2-oxoglutarate aminotransferase, EC 2.6.1.11
   2-oxoglutarate + N(2)-acetyl-L-ornithine zwitterion <-> 2-acetamido-5-oxopentanoate + L-glutamate  (intracellular)
   Genes: Galf_1515 or Galf_1990 or MetaCyc_GHXI_2043_MONOMER

6. N-acetyl-L-glutamate-5-semialdehyde:NADP+ 5-oxidoreductase (phosphrylating), EC 1.2.1.38
   H(+) + N-acetyl-L-gamma-glutamyl phosphate(3-) + NADPH <-> 2-acetamido-5-oxopentanoate + NADP(+) + phosphate  (intracellular)
   Genes: Galf_0354 or MetaCyc_GHXI_366_MONOMER

7. L-Proline:NADP+ 5-oxidoreductase, EC 1.5.1.2
   2 H(+) + (S)-1-pyrroline-5-carboxylate + NADPH <-> L-proline + NADP(+)  (intracellular)
   Genes: Galf_2680 or MetaCyc_GHXI_2740_MONOMER

8. trans-4-Hydroxy-L-proline:NADP+ 5-oxidoreductase, EC 1.5.1.12, 1.5.1.2
   H(+) + H(+) + NADPH + 1-pyrroline-3-hydroxy-5-carboxylate <-> NADP(+) + trans-4-hydroxy-L-proline zwitterion  (intracellular)
   Genes: Galf_2680

9. trans-4-Hydroxy-L-proline:NAD+ 5-oxidoreductase, EC 1.5.1.12, 1.5.1.2
   H(+) + H(+) + NADH(2-) + 1-pyrroline-3-hydroxy-5-carboxylate <-> NAD(+) + trans-4-hydroxy-L-proline zwitterion  (intracellular)
   Genes: Galf_2680

10. trans-4-Hydroxy-L-proline:(acceptor) oxidoreductase, EC 1.5.-.-, 1.5.1.12, 1.5.99.8
   H(+) + FADH2 + 1-pyrroline-3-hydroxy-5-carboxylate <-> trans-4-hydroxy-L-proline zwitterion + FAD  (intracellular)
   Genes: Galf_2680

11. L-Proline,2-oxoglutarate:oxygen oxidoreductase (4-hydroxylating), EC 1.14.11.-, 1.14.11.2, 1.14.11.29
   CO(2) + succinate(2-) + trans-4-hydroxy-L-proline zwitterion <-> L-proline + 2-oxoglutarate + dioxygen  (intracellular)
   Genes: MetaCyc_GHXI_99_MONOMER

12. L-erythro-4-hydroxyglutamate:2-oxoglutarate aminotransferase, EC 2.6.1.1, 2.6.1.23
   2-oxoglutarate + 4-hydroxy-L-glutamate(1-) <-> L-glutamate + D-4-hydroxy-2-oxoglutarate  (intracellular)
   Genes: Galf_2171 or Galf_2080

13. D-Aspartate:2-oxoglutarate aminotransferase, EC 2.6.1.21
   4-hydroxy-L-glutamate(1-) + oxaloacetate <-> D-4-hydroxy-2-oxoglutarate + D-aspartate(1-)  (intracellular)
   Genes: Galf_2080 or Galf_2171

14. L-Glutamate:ammonia ligase (ADP-forming), EC 6.3.1.2
   H(+) + L-glutamine zwitterion + ADP + phosphate <-> NH4(+) + ATP + L-glutamate  (intracellular)
   Genes: Galf_0051 or MetaCyc_GHXI_51_MONOMER

15. acetyl-CoA:L-glutamate N-acetyltransferase, EC 2.1.4.1, 2.3.1.1
   H(+) + CoA + N-acetyl-L-glutamate(2-) <-> acetyl-CoA(4-) + L-glutamate  (intracellular)
   Genes: Galf_0127 or Galf_0347 or MetaCyc_GHXI_127_MONOMER or MetaCyc_GHXI_359_MONOMER

16. ATP:L-glutamate 5-phosphotransferase, EC 2.7.2.11
   ATP + L-glutamate <-> L-gamma-glutamyl phosphate(2-) + ADP  (intracellular)
   Genes: Galf_2451 or MetaCyc_GHXI_2507_MONOMER

17. L-glutamate-5-semialdehyde:NADP+ 5-oxidoreductase (phosphorylating), EC 1.2.1.41
   H(+) + L-gamma-glutamyl phosphate(2-) + NADPH <-> L-glutamic 5-semialdehyde zwitterion + NADP(+) + phosphate  (intracellular)
   Genes: Galf_0425 or MetaCyc_GHXI_439_MONOMER

18. R03314
   H(+) + H2O + (S)-1-pyrroline-5-carboxylate <-> L-glutamic 5-semialdehyde zwitterion  (intracellular)

19. L-Glutamate:NADP+ oxidoreductase (deaminating), EC 1.4.1.13, 1.4.1.2, 1.4.1.3, 1.4.1.4
   H2O + NADP(+) + L-glutamate <-> H(+) + NH4(+) + 2-oxoglutarate + NADPH  (intracellular)
   Genes: Galf_0174 or Galf_0175 or Galf_2171 or MetaCyc_GHXI_175_MONOMER

20. L-glutamate:NAD+ oxidoreductase (deaminating), EC 1.4.1.2, 1.4.1.3, 1.4.1.4
   H2O + NAD(+) + L-glutamate <-> H(+) + NADH(2-) + NH4(+) + 2-oxoglutarate  (intracellular)
   Genes: Galf_0174 or Galf_0175 or Galf_2171

21. L-Proline:NAD+ 5-oxidoreductase, EC 1.5.1.2, 1.5.99.8
   H(+) + H(+) + NADH(2-) + (S)-1-pyrroline-5-carboxylate <-> L-proline + NAD(+)  (intracellular)
   Genes: Galf_2680

22. L-proline:(acceptor) oxidoreductase, EC 1.5.99.8
   H(+) + AH2 + (S)-1-pyrroline-5-carboxylate <-> L-proline + an oxidized electron acceptor  (intracellular)
   Genes: Galf_2680

23. urea-1-carboxylate amidohydrolase, EC 3.5.1.54
   3 H(+) + urea-1-carboxylate + H2O <-> 2 CO(2) + 2 NH4(+)  (intracellular)
   Genes: Galf_0782 or MetaCyc_GHXI_803_MONOMER

24. L-arginine carboxy-lyase (agmatine-forming), EC 4.1.1.19
   H(+) + L-argininium(1+) <-> CO(2) + agmatinium(2+)  (intracellular)
   Genes: Galf_0413

25. S-adenosyl-L-methionine carboxy-lyase [(5-deoxy-5-adenosyl)(3-aminopropyl)methylsulfonium-forming], EC 4.1.1.50
   H(+) + S-adenosyl-L-methionine <-> CO(2) + S-adenosylmethioninaminium  (intracellular)

26. S-adenosylmethioninamine:putrescine 3-aminopropyltransferase, EC 2.5.1.16
   H(+) + spermidine(3+) + 5'-S-methyl-5'-thioadenosine <-> putrescine + S-adenosylmethioninaminium  (intracellular)
   Genes: Galf_1244

27. S-adenosylmethioninamine:spermidine 3-aminopropyltransferase, EC 2.5.1.16, 2.5.1.22
   H(+) + 5'-S-methyl-5'-thioadenosine + spermine(4+) <-> spermidine(3+) + S-adenosylmethioninaminium  (intracellular)
   Genes: Galf_1244 or MetaCyc_GHXI_537_MONOMER or MetaCyc_GHXI_1278_MONOMER or MetaCyc_GHXI_1365_MONOMER

28. Carbon-dioxide:ammonia ligase (ADP-forming,carbamate-phosphorylating), EC 6.3.4.16
   3 H(+) + carbamoyl phosphate(2-) + 2 ADP + phosphate <-> CO(2) + NH4(+) + H2O + 2 ATP  (intracellular)
   Genes: MetaCyc_GHXI_2313_MONOMER or MetaCyc_GHXI_2314_MONOMER

29. ATP:carbamate phosphotransferase, EC 2.7.2.2
   2 H(+) + carbamoyl phosphate(2-) + ADP <-> CO(2) + NH4(+) + ATP  (intracellular)

30. L-Glutamine amidohydrolase, EC 1.4.1.13, 1.4.7.1, 3.5.1.2, 3.5.1.38, 4.3.3.6, 6.3.5.4, 6.3.5.5
   H2O + L-glutamine zwitterion <-> NH4(+) + L-glutamate  (intracellular)
   Genes: Galf_0051 or MetaCyc_GHXI_175_MONOMER or MetaCyc_GHXI_854_MONOMER or MetaCyc_GHXI_2313_MONOMER or MetaCyc_GHXI_2314_MONOMER or MetaCyc_GHXI_174_MONOMER

31. N2-Acetyl-L-ornithine amidohydrolase, EC 3.5.1.14, 3.5.1.16
   H2O + N(2)-acetyl-L-ornithine zwitterion <-> L-ornithinium(1+) + acetate  (intracellular)
   Genes: Galf_0347 or MetaCyc_GHXI_571_MONOMER

32. ATP:N-acetyl-L-glutamate 5-phosphotransferase, EC 2.7.2.8
   ATP + N-acetyl-L-glutamate(2-) <-> N-acetyl-L-gamma-glutamyl phosphate(3-) + ADP  (intracellular)
   Genes: Galf_2072 or MetaCyc_GHXI_2127_MONOMER

33. Urea:carbon-dioxide ligase (ADP-forming), EC 6.3.4.6
   H(+) + urea-1-carboxylate + ADP + phosphate <-> urea + ATP + bicarbonate  (intracellular)
   Genes: Galf_0781

Subsystem: Arginine and proline metabolism